Glycine, serine and threonine metabolism - Janthinobacterium sp. LM6
KEGG pathway jal00260
Organism: Janthinobacterium sp. LM6 (Prokaryotes > Bacteria > Betaproteobacteria > Janthinobacterium)
Genes are placed on KEGG's reference pathway by orthology. The organism may not use every step.
Class: Metabolism > Amino acid metabolism

Serine is derived from 3-phospho-D-glycerate, an intermediate of glycolysis, and glycine is derived from serine. Threonine is an essential amino acid, which animals cannot synthesize. In bacteria and plants, threonine is derived from aspartate.

Threonine biosynthesis, aspartate => homoserine => threonine (module M00018, complete in this genome)
(1) L-Aspartate => 4-Phospho-L-aspartate. ATP + L-Aspartate <=> ADP + 4-Phospho-L-aspartate (R00480, EC 2.7.2.4). Catalysed by aspartate kinase: BZG29_10985.
(2) 4-Phospho-L-aspartate => L-Aspartate 4-semialdehyde. L-Aspartate 4-semialdehyde + Orthophosphate + NADP+ <=> 4-Phospho-L-aspartate + NADPH + H+ (R02291, EC 1.2.1.11). Catalysed by aspartate-semialdehyde dehydrogenase: BZG29_21955.
(3) L-Aspartate 4-semialdehyde <=> L-Homoserine. L-Homoserine + NAD+ <=> L-Aspartate 4-semialdehyde + NADH + H+ (R01773, EC 1.1.1.3). Catalysed by homoserine dehydrogenase: BZG29_21740. Alternatively: L-Homoserine + NADP+ <=> L-Aspartate 4-semialdehyde + NADPH + H+ (R01775, EC 1.1.1.3). Catalysed by homoserine dehydrogenase: BZG29_21740.
(4) L-Homoserine => O-Phospho-L-homoserine. ATP + L-Homoserine <=> ADP + O-Phospho-L-homoserine (R01771, EC 2.7.1.39). Catalysed by homoserine kinase type II: BZG29_05125.
(5) O-Phospho-L-homoserine => L-Threonine. O-Phospho-L-homoserine + H2O <=> L-Threonine + Orthophosphate (R01466, EC 4.2.3.1). Catalysed by threonine synthase: BZG29_14305.

Serine biosynthesis, glycerate-3P => serine (module M00020, complete in this genome)
(1) 3-Phospho-D-glycerate <=> 3-Phosphonooxypyruvate. 3-Phospho-D-glycerate + NAD+ <=> 3-Phosphonooxypyruvate + NADH + H+ (R01513, EC 1.1.1.95). Catalysed by D-3-phosphoglycerate dehydrogenase / 2-oxoglutarate reductase: BZG29_00265.
(2) 3-Phosphonooxypyruvate <=> O-Phospho-L-serine. O-Phospho-L-serine + 2-Oxoglutarate <=> 3-Phosphonooxypyruvate + L-Glutamate (R04173, EC 2.6.1.52). Catalysed by phosphoserine aminotransferase: BZG29_07660.
(3) O-Phospho-L-serine => L-Serine. O-Phospho-L-serine + H2O <=> L-Serine + Orthophosphate (R00582, EC 3.1.3.3). Catalysed by phosphoserine phosphatase: BZG29_17840.

Glycine cleavage system (module M00621, complete in this genome)
(1) Glycine + Lipoylprotein <=> [Protein]-S8-aminomethyldihydrolipoyllysine + CO2 (R03425, EC 1.4.4.2). Catalysed by glycine cleavage system P protein (glycine dehydrogenase): BZG29_13080.
(2) [Protein]-S8-aminomethyldihydrolipoyllysine + Tetrahydrofolate <=> Dihydrolipoylprotein + 5,10-Methylenetetrahydrofolate + Ammonia (R04125, EC 2.1.2.10). Catalysed by glycine cleavage system T protein (aminomethyltransferase): BZG29_13090.
(3) Dihydrolipoylprotein => Lipoylprotein. Dihydrolipoylprotein + NAD+ <=> Lipoylprotein + NADH + H+ (R03815, EC 1.8.1.4). Catalysed by dihydrolipoyl dehydrogenase: BZG29_00465, BZG29_23560, BZG29_21365.
(4) From the substrate of step 2: Glycine + Tetrahydrofolate => Ammonia + 5,10-Methylenetetrahydrofolate. Glycine + Tetrahydrofolate + NAD+ <=> 5,10-Methylenetetrahydrofolate + Ammonia + CO2 + NADH + H+ (R01221, EC 1.4.1.27). Catalysed by glycine cleavage system P protein (glycine dehydrogenase): BZG29_13080; dihydrolipoyl dehydrogenase: BZG29_00465, BZG29_23560, BZG29_21365; glycine cleavage system T protein (aminomethyltransferase): BZG29_13090; glycine cleavage system H protein: BZG29_13085.

Cysteine biosynthesis, homocysteine + serine => cysteine (module M00338, complete in this genome)
(1) L-Serine + L-Homocysteine => L-Cystathionine. L-Serine + L-Homocysteine <=> L-Cystathionine + H2O (R01290, EC 4.2.1.22). Catalysed by cystathionine beta-synthase: BZG29_18310.
(2) L-Cystathionine <=> L-Cysteine. L-Cystathionine + H2O <=> L-Cysteine + Ammonia + 2-Oxobutanoate (R01001, EC 4.4.1.1). Catalysed by cystathionine gamma-lyase: BZG29_18315.

Further reactions
  Glycine <=> L-Serine. 5,10-Methylenetetrahydrofolate + Glycine + H2O <=> Tetrahydrofolate + L-Serine (R00945, EC 2.1.2.1). Catalysed by glycine hydroxymethyltransferase: glyA (BZG29_08930).
  L-Serine => Pyruvate. L-Serine <=> Pyruvate + Ammonia (R00220, EC 4.3.1.17, 4.3.1.19). Catalysed by L-serine dehydratase: BZG29_14295; threonine dehydratase: BZG29_03670; L-serine/L-threonine ammonia-lyase: BZG29_19410.
  Glycine <=> L-2-Amino-3-oxobutanoic acid. Acetyl-CoA + Glycine <=> CoA + L-2-Amino-3-oxobutanoic acid (R00371, EC 2.3.1.29). Catalysed by glycine C-acetyltransferase: BZG29_14285.
  L-Threonine => 2-Oxobutanoate. L-Threonine <=> 2-Oxobutanoate + Ammonia (R00996, EC 4.3.1.19). Catalysed by threonine dehydratase: BZG29_03670; L-serine/L-threonine ammonia-lyase: BZG29_19410.
  D-Serine <=> Pyruvate. D-Serine <=> Pyruvate + Ammonia (R00221, EC 4.3.1.18). Catalysed by D-serine dehydratase: BZG29_14005.
  L-Serine => L-Cysteine. L-Serine + Hydrogen sulfide <=> L-Cysteine + H2O (R00891, EC 4.2.1.22). Catalysed by cystathionine beta-synthase: BZG29_18310.
  L-Serine => Phosphatidylserine. CDP-diacylglycerol + L-Serine <=> CMP + Phosphatidylserine (R01800, EC 2.7.8.8). Catalysed by CDP-diacylglycerol---serine O-phosphatidyltransferase: BZG29_27580, BZG29_20785.
  L-Serine => L-Tryptophan. L-Serine + Indoleglycerol phosphate <=> L-Tryptophan + D-Glyceraldehyde 3-phosphate + H2O (R02722, EC 4.2.1.20). Catalysed by tryptophan synthase alpha chain: BZG29_21930; tryptophan synthase beta chain: BZG29_21935.
  D-Glycerate <=> Hydroxypyruvate. D-Glycerate + NAD+ <=> Hydroxypyruvate + NADH + H+ (R01388, EC 1.1.1.29, 1.1.1.81). Catalysed by glycerate dehydrogenase: BZG29_19105; glyoxylate/hydroxypyruvate/2-ketogluconate reductase: BZG29_17715; glyoxylate/hydroxypyruvate reductase: BZG29_00970.
  D-Glycerate <=> Hydroxypyruvate. D-Glycerate + NADP+ <=> Hydroxypyruvate + NADPH + H+ (R01392, EC 1.1.1.79, 1.1.1.81). Catalysed by glyoxylate/hydroxypyruvate/2-ketogluconate reductase: BZG29_17715; glyoxylate/hydroxypyruvate reductase: BZG29_00970.
  D-Glycerate => 2-Phospho-D-glycerate. D-Glycerate + ATP <=> 2-Phospho-D-glycerate + ADP (R08572, EC 2.7.1.165). Catalysed by glycerate 2-kinase: BZG29_09300.
  2-Phospho-D-glycerate <=> 3-Phospho-D-glycerate (R01518, EC 5.4.2.11). Catalysed by 2,3-bisphosphoglycerate-dependent phosphoglycerate mutase: gpmA (BZG29_02620); 2,3-bisphosphoglycerate-dependent phosphoglycerate mutase: BZG29_04975.

Compounds on the reference map, across all species
CO2; Ammonia; Pyruvate; Glycine; Glyoxylate; L-Aspartate; L-Serine; L-Tryptophan; L-Cysteine; Tetrahydrofolate; 2-Oxobutanoate; Choline; 5,10-Methylenetetrahydrofolate; Hydroxypyruvate; L-Threonine; 3-Phospho-D-glycerate; Sarcosine; D-Glycerate; L-Homoserine; Creatine; 5-Aminolevulinate; L-Aspartate 4-semialdehyde; Methylglyoxal; Betaine aldehyde; Guanidinoacetate; 2-Phospho-D-glycerate; Betaine; D-Serine; 1,3-Diaminopropane; O-Phospho-L-serine; N,N-Dimethylglycine; O-Phospho-L-homoserine; [Protein]-S8-aminomethyldihydrolipoyllysine; Aminoacetone; Lipoylprotein; L-Cystathionine; Phosphatidylserine; Dihydrolipoylprotein; 4-Phospho-L-aspartate; (R)-1-Aminopropan-2-ol; 3-Phosphonooxypyruvate; L-2,4-Diaminobutanoate; L-2-Amino-3-oxobutanoic acid; L-Allothreonine; Ectoine; N(gamma)-Acetyldiaminobutyrate; 5-Hydroxyectoine; N(alpha)-Acetyl-L-2,4-diaminobutyrate

Modules complete in this genome
  Serine biosynthesis, glycerate-3P => serine (M00020)
  Cysteine biosynthesis, homocysteine + serine => cysteine (M00338)
  Threonine biosynthesis, aspartate => homoserine => threonine (M00018)
  Glycine cleavage system (M00621)

Related pathways
  Glycolysis / Gluconeogenesis; Citrate cycle (TCA cycle); Purine metabolism; Alanine, aspartate and glutamate metabolism; Cysteine and methionine metabolism; Valine, leucine and isoleucine biosynthesis; Lysine biosynthesis; Arginine and proline metabolism; Cyanoamino acid metabolism; D-Amino acid metabolism; Glycerophospholipid metabolism; Pyruvate metabolism; Glyoxylate and dicarboxylate metabolism; Propanoate metabolism; Methane metabolism; Porphyrin metabolism; Sulfur metabolism
